UTI89 (PaulineGHG/aucomana): arsenic detoxification (yeast)
Organism: an organism or community that the file does not name
3 reactions and 3 genes.

1. arsenate reductase
   arsenate + glutathione + a glutaredoxin dithiol + 2 H+ => arsenous acid + a [glutaredoxin]-glutathione disulfide + H2O  (cytosol)
   Genes: (UTI89_C4021) or (UTI89_C2811) or (UTI89_C4152)

2. RXN-21019
   arsenous acid + 3 glutathione => arsenic triglutathione + 3 H2O  (cytosol)

3. RXN-22315
   arsenous acid <=> arsenite + H+  (cytosol)

Genes: UTI89_C4021, UTI89_C2811, UTI89_C4152